Inositol phosphate metabolism in Bacteroidales bacterium 52 46 (metagenomic species pangenome msp_1052)
Subsystem of Gut microbiome atlas model msp_1052, a genome-scale metabolic model of Bacteroidales bacterium 52 46 (metagenomic species pangenome msp_1052). It holds 5 reactions.
The model file names no subsystems; reactions are grouped by the subsystem or pathway that their identifiers have in BiGG, VMH, KEGG or MetaCyc, so a group may be only a fragment of its pathway.

1. myo-Inositol 4-phosphate phosphahydrolase, EC 3.1.3.25
   H2O + Inositol 4-phosphate → Phosphate + H+ + L-Inositol  (cytosol)

2. D-myo-Inositol 1,3,4,5-tetrakisphosphate 3-phosphohydrolase, EC 3.1.3.62
   H2O + Inositol 1,3,4,5-tetrakisphosphate → Phosphate + H+ + Ins(1,4,5)P3  (cytosol)

3. 1-Phosphatidyl-D-myo-inositol inositolphosphohydrolase, EC 3.1.4.3, 4.6.1.13
   H2O + 1-Phosphatidyl-myo-inositol → Inositol 1-phosphate + 1,2-Diacyl-sn-glycerol  (cytosol)

4. myo-Inositol 1-phosphate phosphahydrolase, EC 3.1.3.25
   H2O + Inositol 1-phosphate → Phosphate + H+ + L-Inositol  (cytosol)

5. rxn12147, EC 3.7.1.-, 3.7.1.22
   H2O + DKDI → H+ + 5-Deoxy glucuronic acid  (cytosol)